Pathway: Vitamin B6 metabolism - Bacillus anthracis Ames Ancestor
KEGG pathway bar00750
Organism: Bacillus anthracis Ames Ancestor (Prokaryotes > Bacteria > Bacilli > Bacillus)
The steps and any description are KEGG's general ones. This genome's genes are matched to them by orthology.
Class: Metabolism > Metabolism of cofactors and vitamins

Reactions
2-Oxo-3-hydroxy-4-phosphobutanoate <=> O-Phospho-4-hydroxy-L-threonine. O-Phospho-4-hydroxy-L-threonine + 2-Oxoglutarate <=> 2-Oxo-3-hydroxy-4-phosphobutanoate + L-Glutamate (R05085, EC 2.6.1.52). Catalysed by phosphoserine aminotransferase: serC (GBAA_3321).
D-Ribose 5-phosphate + D-Glyceraldehyde 3-phosphate + L-Glutamine => Pyridoxal phosphate. D-Ribose 5-phosphate + D-Glyceraldehyde 3-phosphate + L-Glutamine <=> Pyridoxal phosphate + L-Glutamate + 3 H2O + Orthophosphate (R10089, EC 4.3.3.6). Catalysed by pyridoxal 5'-phosphate synthase pdxS subunit: GBAA_0010; pyridoxal 5'-phosphate synthase pdxT subunit: GBAA_0011.
O-Phospho-4-hydroxy-L-threonine => 4-Hydroxy-L-threonine. O-Phospho-4-hydroxy-L-threonine + H2O <=> 4-Hydroxy-L-threonine + Orthophosphate (R05086, EC 4.2.3.1). Catalysed by threonine synthase: thrC (GBAA_1969).
Pyridoxal => Pyridoxal phosphate. ATP + Pyridoxal <=> ADP + Pyridoxal phosphate (R00174, EC 2.7.1.35). Catalysed by pyridoxine kinase: thiD2 (GBAA_5663).
Pyridoxine => Pyridoxine phosphate. ATP + Pyridoxine <=> ADP + Pyridoxine phosphate (R01909, EC 2.7.1.35). Catalysed by pyridoxine kinase: thiD2.
Pyridoxamine => Pyridoxamine phosphate. ATP + Pyridoxamine <=> ADP + Pyridoxamine phosphate (R02493, EC 2.7.1.35). Catalysed by pyridoxine kinase: thiD2.

Modules complete in this genome
Pyridoxal phosphate biosynthesis, R5P + glyceraldehyde-3P + glutamine => pyridoxal-P (M00916)
